Pathway: Nucleotide metabolism - Formosa sediminum
KEGG pathway fop01232
Organism: Formosa sediminum (Prokaryotes > Bacteria > Bacteroidota > Formosa)
The steps and any description are KEGG's general ones. This genome's genes are matched to them by orthology.
Class: Pathway map

[Deoxyribonucleotide biosynthesis, ADP/GDP/CDP/UDP => dATP/dGTP/dCTP/dUTP (module M00053, complete in this genome)]
(1) ADP => dADP. dADP + Thioredoxin disulfide + H2O <=> Thioredoxin + ADP (R02017, EC 1.17.4.1). Catalysed by ribonucleoside-diphosphate reductase alpha chain: FNB79_00185, FNB79_04960; ribonucleoside-diphosphate reductase beta chain: FNB79_04955.
(2) dADP <=> dATP. ATP + dADP <=> ADP + dATP (R01137, EC 2.7.4.6). Catalysed by nucleoside-diphosphate kinase: FNB79_15950.
(3) New starting compound: GDP => dGDP. dGDP + Thioredoxin disulfide + H2O <=> GDP + Thioredoxin (R02019, EC 1.17.4.1). Catalysed by ribonucleoside-diphosphate reductase alpha chain: FNB79_00185, FNB79_04960; ribonucleoside-diphosphate reductase beta chain: FNB79_04955.
(4) dGDP <=> dGTP. ATP + dGDP <=> ADP + dGTP (R01857, EC 2.7.4.6). Catalysed by nucleoside-diphosphate kinase: FNB79_15950.
(5) New starting compound: CDP => dCDP. dCDP + Thioredoxin disulfide + H2O <=> Thioredoxin + CDP (R02024, EC 1.17.4.1). Catalysed by ribonucleoside-diphosphate reductase alpha chain: FNB79_00185, FNB79_04960; ribonucleoside-diphosphate reductase beta chain: FNB79_04955.
(6) dCDP <=> dCTP. ATP + dCDP <=> ADP + dCTP (R02326, EC 2.7.4.6). Catalysed by nucleoside-diphosphate kinase: FNB79_15950.
(7) New starting compound: UDP <=> dUDP. dUDP + Thioredoxin disulfide + H2O <=> Thioredoxin + UDP (R02018, EC 1.17.4.1). Catalysed by ribonucleoside-diphosphate reductase alpha chain: FNB79_00185, FNB79_04960; ribonucleoside-diphosphate reductase beta chain: FNB79_04955.
(8) dUDP <=> dUTP. ATP + dUDP <=> ADP + dUTP (R02331, EC 2.7.4.6). Catalysed by nucleoside-diphosphate kinase: FNB79_15950.

[Guanine ribonucleotide biosynthesis, IMP => GDP,GTP (module M00050, complete in this genome)]
(1) IMP => Xanthosine 5'-phosphate. IMP + NAD+ + H2O <=> Xanthosine 5'-phosphate + NADH + H+ (R01130, EC 1.1.1.205). Catalysed by IMP dehydrogenase: guaB (FNB79_09185).
(2) Xanthosine 5'-phosphate => GMP. ATP + Xanthosine 5'-phosphate + Ammonia <=> AMP + Diphosphate + GMP (R01230, EC 6.3.5.2). Catalysed by GMP synthase (glutamine-hydrolysing): guaA (FNB79_08900). Alternatively: ATP + Xanthosine 5'-phosphate + L-Glutamine + H2O <=> AMP + Diphosphate + GMP + L-Glutamate (R01231, EC 6.3.5.2). Catalysed by GMP synthase (glutamine-hydrolysing): guaA.
(3) GMP <=> GDP. ATP + GMP <=> ADP + GDP (R00332, EC 2.7.4.8). Catalysed by guanylate kinase: FNB79_05055.
(4) GDP <=> GTP. ATP + GDP <=> ADP + GTP (R00330, EC 2.7.4.6). Catalysed by nucleoside-diphosphate kinase: FNB79_15950.

[Pyrimidine ribonucleotide biosynthesis, UMP => UDP/UTP,CDP/CTP (module M00052, complete in this genome)]
(1) UMP <=> UDP. ATP + UMP <=> ADP + UDP (R00158, EC 2.7.4.22). Catalysed by uridylate kinase: FNB79_03000.
(2) UDP <=> UTP. ATP + UDP <=> ADP + UTP (R00156, EC 2.7.4.6). Catalysed by nucleoside-diphosphate kinase: FNB79_15950.
(3) UTP => CTP. ATP + UTP + Ammonia <=> ADP + Orthophosphate + CTP (R00571, EC 6.3.4.2). Catalysed by CTP synthase: FNB79_08920. Alternatively: ATP + UTP + L-Glutamine + H2O <=> ADP + Orthophosphate + CTP + L-Glutamate (R00573, EC 6.3.4.2). Catalysed by CTP synthase: FNB79_08920.
(4) CTP <=> CDP. ATP + CDP <=> ADP + CTP (R00570, EC 2.7.4.6). Catalysed by nucleoside-diphosphate kinase: FNB79_15950.

[Adenine ribonucleotide biosynthesis, IMP => ADP,ATP (module M00049, complete in this genome)]
(1) IMP => N6-(1,2-Dicarboxyethyl)-AMP. GTP + IMP + L-Aspartate <=> GDP + Orthophosphate + N6-(1,2-Dicarboxyethyl)-AMP (R01135, EC 6.3.4.4). Catalysed by adenylosuccinate synthase: FNB79_08245, FNB79_11130.
(2) N6-(1,2-Dicarboxyethyl)-AMP => AMP. N6-(1,2-Dicarboxyethyl)-AMP <=> Fumarate + AMP (R01083, EC 4.3.2.2). Catalysed by adenylosuccinate lyase: purB (FNB79_16015).
(3) AMP <=> ADP. ATP + AMP <=> 2 ADP (R00127, EC 2.7.4.3). Catalysed by adenylate kinase: FNB79_07180.
(4) ADP <=> ATP. ATP + NDP <=> ADP + Nucleoside triphosphate (R00331, EC 2.7.4.6). Catalysed by nucleoside-diphosphate kinase: FNB79_15950.

[Pyrimidine deoxyribonucleotide biosynthesis, UDP => dTTP (module M00938, partly present)]
(1) UDP <=> dUDP. Reaction R02018 (FNB79_00185, FNB79_04960, FNB79_04955), as in step 7 of module M00053.
(2) dUDP <=> dUTP. Reaction R02331 (FNB79_15950), as in step 8 of module M00053.
(3) dUTP => dUMP. dUTP + H2O <=> dUMP + Diphosphate (R02100, EC 3.6.1.23). Catalysed by dUTP diphosphatase: FNB79_03715.
(4) dUMP => dTMP. dUMP + 5,10-Methylenetetrahydrofolate <=> Dihydrofolate + dTMP (R02101, EC 2.1.1.45). Catalysed by thymidylate synthase: FNB79_02465.
(5) dTMP => dTDP. Reaction R02094. No gene is listed for this step.
(6) dTDP <=> dTTP. ATP + dTDP <=> ADP + dTTP (R02093, EC 2.7.4.6). Catalysed by nucleoside-diphosphate kinase: FNB79_15950.

[Guanine ribonucleotide degradation, GMP => Urate (module M00959, partly present)]
(1) GMP => Guanosine. GMP + H2O <=> Guanosine + Orthophosphate (R01227, EC 3.1.3.5). Catalysed by 5'-nucleotidase: FNB79_17050; 5'/3'-nucleotidase: surE (FNB79_06360).
(2) Guanosine <=> Guanine. Guanosine + Orthophosphate <=> Guanine + alpha-D-Ribose 1-phosphate (R02147, EC 2.4.2.1). Catalysed by purine-nucleoside phosphorylase: FNB79_06235; purine-nucleoside phosphorylase: deoD (FNB79_00310).
(3) Guanine => Xanthine. Guanine + H2O <=> Xanthine + Ammonia (R01676, EC 3.5.4.3). Catalysed by guanine deaminase: FNB79_13470.
(4) Xanthine => Urate. Reaction R02103 or R02107. No gene is listed for this step.

[Further reactions]
IMP => Inosine. IMP + H2O <=> Inosine + Orthophosphate (R01126, EC 3.1.3.5). Catalysed by 5'-nucleotidase: FNB79_17050; 5'/3'-nucleotidase: surE.
AMP => Adenosine. AMP + H2O <=> Adenosine + Orthophosphate (R00183, EC 3.1.3.5). Catalysed by 5'-nucleotidase: FNB79_17050; 5'/3'-nucleotidase: surE.
Inosine <=> Hypoxanthine. Inosine + Orthophosphate <=> Hypoxanthine + alpha-D-Ribose 1-phosphate (R01863, EC 2.4.2.1). Catalysed by purine-nucleoside phosphorylase: FNB79_06235; purine-nucleoside phosphorylase: deoD.
Adenine <=> AMP. AMP + Diphosphate <=> Adenine + 5-Phospho-alpha-D-ribose 1-diphosphate (R00190, EC 2.4.2.7). Catalysed by adenine phosphoribosyltransferase: FNB79_00295.
Adenine => Hypoxanthine. Adenine + H2O <=> Hypoxanthine + Ammonia (R01244, EC 3.5.4.2). Catalysed by adenine deaminase: FNB79_01810.
GMP => IMP. IMP + Ammonia + NADP+ <=> GMP + NADPH + H+ (R01134, EC 1.7.1.7). Catalysed by GMP reductase: FNB79_12850.
dGTP => Deoxyguanosine. dGTP + H2O <=> Deoxyguanosine + Triphosphate (R01856, EC 3.1.5.1). Catalysed by dGTPase: dgt (FNB79_03165).
dGMP => Deoxyguanosine. dGMP + H2O <=> Deoxyguanosine + Orthophosphate (R01968, EC 3.1.3.5). Catalysed by 5'-nucleotidase: FNB79_17050; 5'/3'-nucleotidase: surE.
Deoxyguanosine <=> Guanine. Deoxyguanosine + Orthophosphate <=> Guanine + 2-Deoxy-D-ribose 1-phosphate (R01969, EC 2.4.2.1). Catalysed by purine-nucleoside phosphorylase: FNB79_06235; purine-nucleoside phosphorylase: deoD.
dGMP <=> dGDP. ATP + dGMP <=> ADP + dGDP (R02090, EC 2.7.4.8). Catalysed by guanylate kinase: FNB79_05055.
Uracil => UMP. UMP + Diphosphate <=> Uracil + 5-Phospho-alpha-D-ribose 1-diphosphate (R00966, EC 2.4.2.9). Catalysed by uracil phosphoribosyltransferase: FNB79_03820; pyrimidine operon attenuation protein / uracil phosphoribosyltransferase: FNB79_09260, pyrR (FNB79_12820).
UMP => Uridine. UMP + H2O <=> Uridine + Orthophosphate (R00963, EC 3.1.3.5). Catalysed by 5'-nucleotidase: FNB79_17050; 5'/3'-nucleotidase: surE.
Uridine => UMP. ATP + Uridine <=> ADP + UMP (R00964, EC 2.7.1.48). Catalysed by uridine kinase: FNB79_16685.
Uridine => UMP. GTP + Uridine <=> GDP + UMP (R00968, EC 2.7.1.48). Catalysed by uridine kinase: FNB79_16685.
Uridine <=> Uracil. Uridine + Orthophosphate <=> Uracil + alpha-D-Ribose 1-phosphate (R01876, EC 2.4.2.3). Catalysed by uridine phosphorylase: FNB79_12965.
CMP => Cytidine. CMP + H2O <=> Cytidine + Orthophosphate (R00511, EC 3.1.3.5). Catalysed by 5'-nucleotidase: FNB79_17050; 5'/3'-nucleotidase: surE.
Cytidine => CMP. ATP + Cytidine <=> ADP + CMP (R00513, EC 2.7.1.48). Catalysed by uridine kinase: FNB79_16685.
CMP <=> CDP. ATP + CMP <=> ADP + CDP (R00512, EC 2.7.4.25). Catalysed by CMP/dCMP kinase: FNB79_12805.
Cytidine => CMP. GTP + Cytidine <=> GDP + CMP (R00517, EC 2.7.1.48). Catalysed by uridine kinase: FNB79_16685.
Cytidine => Uridine. Cytidine + H2O <=> Uridine + Ammonia (R01878, EC 3.5.4.5). Catalysed by cytidine deaminase: FNB79_01400.
dCMP => dUMP. dCMP + H2O <=> dUMP + Ammonia (R01663, EC 3.5.4.12). Catalysed by dCMP deaminase: FNB79_03220.
dUMP => Deoxyuridine. dUMP + H2O <=> Deoxyuridine + Orthophosphate (R02102, EC 3.1.3.5). Catalysed by 5'-nucleotidase: FNB79_17050; 5'/3'-nucleotidase: surE.
Deoxyuridine => dUMP. ATP + Deoxyuridine <=> ADP + dUMP (R02099, EC 2.7.1.21). Catalysed by thymidine kinase: FNB79_04450.
dCMP => Deoxycytidine. dCMP + H2O <=> Deoxycytidine + Orthophosphate (R01664, EC 3.1.3.5). Catalysed by 5'-nucleotidase: FNB79_17050; 5'/3'-nucleotidase: surE.
Deoxycytidine => dCMP. ATP + Deoxycytidine <=> ADP + dCMP (R01666, EC 2.7.1.74). Catalysed by deoxyadenosine/deoxycytidine kinase: FNB79_02415.
dCMP <=> dCDP. ATP + dCMP <=> ADP + dCDP (R01665, EC 2.7.4.25). Catalysed by CMP/dCMP kinase: FNB79_12805.
Deoxycytidine => Deoxyuridine. Deoxycytidine + H2O <=> Deoxyuridine + Ammonia (R02485, EC 3.5.4.5). Catalysed by cytidine deaminase: FNB79_01400.
dTMP => Thymidine. dTMP + H2O <=> Thymidine + Orthophosphate (R01569, EC 3.1.3.5). Catalysed by 5'-nucleotidase: FNB79_17050; 5'/3'-nucleotidase: surE.
Thymidine => dTMP. ATP + Thymidine <=> ADP + dTMP (R01567, EC 2.7.1.21). Catalysed by thymidine kinase: FNB79_04450.
dTTP => dTMP. dTTP + H2O <=> dTMP + Diphosphate (R11323, EC 3.6.1.-). Catalysed by nucleoside triphosphate pyrophosphatase: maf (FNB79_14500).
Adenosine <=> Adenine. Adenosine + Orthophosphate <=> Adenine + alpha-D-Ribose 1-phosphate (R01561, EC 2.4.2.1). Catalysed by purine-nucleoside phosphorylase: FNB79_06235; purine-nucleoside phosphorylase: deoD.
Xanthosine 5'-phosphate => Xanthosine. Xanthosine 5'-phosphate + H2O <=> Xanthosine + Orthophosphate (R02719, EC 3.1.3.5). Catalysed by 5'-nucleotidase: FNB79_17050; 5'/3'-nucleotidase: surE.
Xanthosine <=> Xanthine. Xanthosine + Orthophosphate <=> Xanthine + alpha-D-Ribose 1-phosphate (R02297, EC 2.4.2.1). Catalysed by purine-nucleoside phosphorylase: FNB79_06235; purine-nucleoside phosphorylase: deoD.
UTP => UMP. UTP + H2O <=> UMP + Diphosphate (R00662, EC 3.6.1.-). Catalysed by nucleoside triphosphate pyrophosphatase: maf.
CTP => CMP. CTP + H2O <=> CMP + Diphosphate (R00515, EC 3.6.1.-). Catalysed by nucleoside triphosphate pyrophosphatase: maf.
XTP => Xanthosine 5'-phosphate. XTP + H2O <=> Xanthosine 5'-phosphate + Diphosphate (R02720, EC 3.6.1.66). Catalysed by XTP/dITP diphosphohydrolase: FNB79_10525.
dIDP <=> dITP. ATP + dIDP <=> ADP + dITP (R03530, EC 2.7.4.6). Catalysed by nucleoside-diphosphate kinase: FNB79_15950.
dITP => 2'-Deoxyinosine 5'-phosphate. dITP + H2O <=> 2'-Deoxyinosine 5'-phosphate + Diphosphate (R03531, EC 3.6.1.66). Catalysed by XTP/dITP diphosphohydrolase: FNB79_10525.
2'-Deoxyinosine 5'-phosphate => Deoxyinosine. 2'-Deoxyinosine 5'-phosphate + H2O <=> Deoxyinosine + Orthophosphate (R12958, EC 3.1.3.5). Catalysed by 5'-nucleotidase: FNB79_17050; 5'/3'-nucleotidase: surE.
Deoxyinosine <=> Hypoxanthine. Deoxyinosine + Orthophosphate <=> Hypoxanthine + 2-Deoxy-D-ribose 1-phosphate (R02748, EC 2.4.2.1). Catalysed by purine-nucleoside phosphorylase: FNB79_06235; purine-nucleoside phosphorylase: deoD.
IDP <=> ITP. ATP + IDP <=> ADP + ITP (R00722, EC 2.7.4.6). Catalysed by nucleoside-diphosphate kinase: FNB79_15950.
dAMP <=> dADP. ATP + dAMP <=> ADP + dADP (R01547, EC 2.7.4.3). Catalysed by adenylate kinase: FNB79_07180.
dAMP => Deoxyadenosine. dAMP + H2O <=> Deoxyadenosine + Orthophosphate (R02088, EC 3.1.3.5). Catalysed by 5'-nucleotidase: FNB79_17050; 5'/3'-nucleotidase: surE.
Deoxyadenosine => dAMP. ATP + Deoxyadenosine <=> ADP + dAMP (R02089, EC 2.7.1.76). Catalysed by deoxyadenosine/deoxycytidine kinase: FNB79_02415.
Deoxyadenosine <=> Adenine. Deoxyadenosine + Orthophosphate <=> Adenine + 2-Deoxy-D-ribose 1-phosphate (R02557, EC 2.4.2.1). Catalysed by purine-nucleoside phosphorylase: FNB79_06235; purine-nucleoside phosphorylase: deoD.

[Modules complete in this genome]
Adenine ribonucleotide biosynthesis, IMP => ADP,ATP (M00049)
Guanine ribonucleotide biosynthesis, IMP => GDP,GTP (M00050)
Pyrimidine ribonucleotide biosynthesis, UMP => UDP/UTP,CDP/CTP (M00052)
Deoxyribonucleotide biosynthesis, ADP/GDP/CDP/UDP => dATP/dGTP/dCTP/dUTP (M00053)
